A KEGG organism pathway
Organism: Flavobacterium bizetiae (Prokaryotes > Bacteria > Bacteroidota > Flavobacterium) (part 1 of 2)
Projected from a reference pathway through KEGG orthologs, so not all of it need apply to this organism.

Reaction sequence 1
Step 1: beta-D-Glucose 6-phosphate <=> D-Glucono-1,5-lactone 6-phosphate. beta-D-Glucose 6-phosphate + NADP+ <=> D-Glucono-1,5-lactone 6-phosphate + NADPH + H+ (R02736, EC 1.1.1.363, 1.1.1.49). Catalysed by glucose-6-phosphate 1-dehydrogenase: zwf (L0669_10830). Alternatively: beta-D-Glucose 6-phosphate + NAD+ <=> D-Glucono-1,5-lactone 6-phosphate + NADH + H+ (R10907, EC 1.1.1.363). Catalysed by glucose-6-phosphate 1-dehydrogenase: zwf.
Step 2: D-Glucono-1,5-lactone 6-phosphate <=> 6-Phospho-D-gluconate. D-Glucono-1,5-lactone 6-phosphate + H2O <=> 6-Phospho-D-gluconate (R02035, EC 3.1.1.31). Catalysed by 6-phosphogluconolactonase: pgl (L0669_10825); 6-phosphogluconolactonase: L0669_12535, L0669_21285.
Step 3: 6-Phospho-D-gluconate <=> D-Ribulose 5-phosphate. 6-Phospho-D-gluconate + NADP+ <=> D-Ribulose 5-phosphate + CO2 + NADPH + H+ (R01528, EC 1.1.1.44). Catalysed by 6-phosphogluconate dehydrogenase: gndA (L0669_10835). Alternatively: 6-Phospho-D-gluconate + NAD+ <=> D-Ribulose 5-phosphate + CO2 + NADH + H+ (R10221, EC 1.1.1.343). Catalysed by 6-phosphogluconate dehydrogenase: gndA.
Step 4: D-Ribulose 5-phosphate <=> D-Xylulose 5-phosphate (R01529, EC 5.1.3.1). Catalysed by ribulose-phosphate 3-epimerase: rpe (L0669_07395).
Step 5: From the product of step 3: D-Ribulose 5-phosphate <=> D-Ribose 5-phosphate. D-Ribose 5-phosphate <=> D-Ribulose 5-phosphate (R01056, EC 5.3.1.6). Catalysed by ribose 5-phosphate isomerase B: rpiB (L0669_05200).
Step 6: D-Ribose 5-phosphate + D-Xylulose 5-phosphate <=> Sedoheptulose 7-phosphate + D-Glyceraldehyde 3-phosphate. Sedoheptulose 7-phosphate + D-Glyceraldehyde 3-phosphate <=> D-Ribose 5-phosphate + D-Xylulose 5-phosphate (R01641, EC 2.2.1.1). Catalysed by transketolase: L0669_00245, L0669_00250, L0669_05715.
Step 7: Sedoheptulose 7-phosphate + D-Glyceraldehyde 3-phosphate <=> D-Erythrose 4-phosphate + D-Fructose 6-phosphate (R08575, EC 2.2.1.2). Catalysed by transaldolase: fsa (L0669_05720), fsa (L0669_10560), fsa (L0669_20355).
Step 8: D-Erythrose 4-phosphate + D-Xylulose 5-phosphate <=> D-Fructose 6-phosphate + D-Glyceraldehyde 3-phosphate. D-Fructose 6-phosphate + D-Glyceraldehyde 3-phosphate <=> D-Erythrose 4-phosphate + D-Xylulose 5-phosphate (R01067, EC 2.2.1.1). Catalysed by transketolase: L0669_00245, L0669_00250, L0669_05715.
Step 9: D-Fructose 6-phosphate <=> alpha-D-Glucose 6-phosphate. alpha-D-Glucose 6-phosphate <=> D-Fructose 6-phosphate (R13199, EC 5.3.1.9). Catalysed by glucose-6-phosphate isomerase: pgi (L0669_03725).
Step 10: alpha-D-Glucose 6-phosphate <=> beta-D-Glucose 6-phosphate (R02739, EC 5.3.1.9). Catalysed by glucose-6-phosphate isomerase: pgi.

Reaction sequence 2
Step 1: D-Galacturonate <=> D-Tagaturonate (R01983, EC 5.3.1.12). Catalysed by glucuronate isomerase: uxaC (L0669_19155).
Step 2: D-Tagaturonate <=> D-Altronate. D-Altronate + NAD+ <=> D-Tagaturonate + NADH + H+ (R02555, EC 1.1.1.58). Catalysed by tagaturonate reductase: L0669_19140.
Step 3: D-Altronate <=> 2-Dehydro-3-deoxy-D-gluconate. D-Altronate <=> 2-Dehydro-3-deoxy-D-gluconate + H2O (R01540, EC 4.2.1.7). Catalysed by altronate hydrolase: L0669_05670, L0669_19135.
Step 4: 2-Dehydro-3-deoxy-D-gluconate <=> 2-Dehydro-3-deoxy-6-phospho-D-gluconate. ATP + 2-Dehydro-3-deoxy-D-gluconate <=> ADP + 2-Dehydro-3-deoxy-6-phospho-D-gluconate (R01541, EC 2.7.1.45). Catalysed by 2-dehydro-3-deoxygluconokinase: L0669_03355, L0669_19150.
Step 5: 2-Dehydro-3-deoxy-6-phospho-D-gluconate <=> Pyruvate + D-Glyceraldehyde 3-phosphate. 2-Dehydro-3-deoxy-6-phospho-D-gluconate <=> D-Glyceraldehyde 3-phosphate + Pyruvate (R05605, EC 4.1.2.14). Catalysed by 2-dehydro-3-deoxyphosphogluconate aldolase / (4S)-4-hydroxy-2-oxoglutarate aldolase: L0669_03360, L0669_18610, L0669_19145.

Reaction sequence 3
Step 1: Acetyl-CoA <=> Acetyl phosphate. Acetyl-CoA + Orthophosphate <=> CoA + Acetyl phosphate (R00230, EC 2.3.1.8). Catalysed by phosphate acetyltransferase: pta (L0669_13725).
Step 2: Acetyl phosphate <=> Acetate. ATP + Acetate <=> ADP + Acetyl phosphate (R00315, EC 2.7.2.1). Catalysed by acetate kinase: L0669_13730.

Reaction sequence 4
Step 1: Phosphoenolpyruvate + CO2 <=> Oxaloacetate. Orthophosphate + Oxaloacetate <=> H2O + Phosphoenolpyruvate + CO2 (R00345, EC 4.1.1.31). Catalysed by phosphoenolpyruvate carboxylase: L0669_16900.
Step 2: Oxaloacetate <=> (S)-Malate. (S)-Malate + NAD+ <=> Oxaloacetate + NADH + H+ (R00342, EC 1.1.1.37). Catalysed by malate dehydrogenase: mdh (L0669_11590).

Reaction sequence 5 (genes listed for only part of it)
Step 1: CO2 + D-Ribulose 1,5-bisphosphate <=> 3-Phospho-D-glycerate. Reaction R00024. No gene is listed for this step.
Step 2: 3-Phospho-D-glycerate <=> 3-Phospho-D-glyceroyl phosphate. ATP + 3-Phospho-D-glycerate <=> ADP + 3-Phospho-D-glyceroyl phosphate (R01512, EC 2.7.2.3). Catalysed by phosphoglycerate kinase: L0669_04995.
Step 3: 3-Phospho-D-glyceroyl phosphate <=> D-Glyceraldehyde 3-phosphate. D-Glyceraldehyde 3-phosphate + Orthophosphate + NAD+ <=> 3-Phospho-D-glyceroyl phosphate + NADH + H+ (R01061, EC 1.2.1.12). Catalysed by glyceraldehyde 3-phosphate dehydrogenase (phosphorylating): L0669_00080, gap (L0669_01190), gap (L0669_20485).
Step 4: D-Glyceraldehyde 3-phosphate <=> Glycerone phosphate (R01015, EC 5.3.1.1). Catalysed by triosephosphate isomerase (TIM): tpiA (L0669_13845).
Step 5: D-Glyceraldehyde 3-phosphate + Glycerone phosphate <=> D-Fructose 1,6-bisphosphate. D-Fructose 1,6-bisphosphate <=> Glycerone phosphate + D-Glyceraldehyde 3-phosphate (R01068, EC 4.1.2.13). Catalysed by fructose-bisphosphate aldolase, class I: L0669_04875; fructose-bisphosphate aldolase, class II: fbaA (L0669_07540).
Step 6: D-Fructose 1,6-bisphosphate <=> D-Fructose 6-phosphate. D-Fructose 1,6-bisphosphate + H2O <=> D-Fructose 6-phosphate + Orthophosphate (R00762, EC 3.1.3.11). Catalysed by fructose-1,6-bisphosphatase I: fbp (L0669_02785).
Step 7: D-Fructose 6-phosphate + D-Glyceraldehyde 3-phosphate <=> D-Erythrose 4-phosphate + D-Xylulose 5-phosphate. Reaction R01067 (L0669_00245, L0669_00250, L0669_05715), as in step 8 of reaction sequence 1.
Step 8: D-Erythrose 4-phosphate + Glycerone phosphate <=> Sedoheptulose 1,7-bisphosphate. Sedoheptulose 1,7-bisphosphate <=> Glycerone phosphate + D-Erythrose 4-phosphate (R01829, EC 4.1.2.13). Catalysed by fructose-bisphosphate aldolase, class I: L0669_04875; fructose-bisphosphate aldolase, class II: fbaA.
Step 9: From the product of step 7: D-Erythrose 4-phosphate + D-Fructose 6-phosphate <=> Sedoheptulose 7-phosphate + D-Glyceraldehyde 3-phosphate. Reaction R08575 (fsa), as in step 7 of reaction sequence 1.
Step 10: From the product of step 8: Sedoheptulose 1,7-bisphosphate <=> Sedoheptulose 7-phosphate. Reaction R01845. No gene is listed for this step.
Step 11: Sedoheptulose 7-phosphate + D-Glyceraldehyde 3-phosphate <=> D-Ribose 5-phosphate + D-Xylulose 5-phosphate. Reaction R01641 (L0669_00245, L0669_00250, L0669_05715), as in step 6 of reaction sequence 1.
Step 12: D-Ribose 5-phosphate <=> D-Ribulose 5-phosphate. Reaction R01056 (rpiB), as in step 5 of reaction sequence 1.
Step 13: From the product of step 11: D-Xylulose 5-phosphate <=> D-Ribulose 5-phosphate. Reaction R01529 (rpe), as in step 4 of reaction sequence 1.
Step 14: D-Ribulose 5-phosphate <=> D-Ribulose 1,5-bisphosphate. Reaction R01523. No gene is listed for this step.

Reaction sequence 6 (genes listed for only part of it)
Step 1: Acetyl-CoA <=> Pyruvate. Reaction R01196 or R10866. No gene is listed for this step.
Step 2: Pyruvate <=> Phosphoenolpyruvate. Reaction R00199 or R00206. No gene is listed for this step.
Step 3: Phosphoenolpyruvate <=> Oxaloacetate. Reaction R00345 (L0669_16900), as in step 1 of reaction sequence 4.
Step 4: Oxaloacetate <=> (S)-Malate. Reaction R00342 (mdh), as in step 2 of reaction sequence 4.
Step 5: (S)-Malate <=> Fumarate. (S)-Malate <=> Fumarate + H2O (R01082, EC 4.2.1.2). Catalysed by fumarate hydratase, class I: L0669_04635; fumarate hydratase, class II: fumC (L0669_21815).
Step 6: Fumarate <=> Succinate. Quinone + Succinate <=> Hydroquinone + Fumarate (R02164, EC 1.3.5.1). Catalysed by succinate dehydrogenase flavoprotein subunit: L0669_03390, L0669_14805; succinate dehydrogenase iron-sulfur subunit: L0669_03385, L0669_14800; succinate dehydrogenase cytochrome b subunit: L0669_03395.
Step 7: Succinate <=> Succinyl-CoA. ATP + Succinate + CoA <=> ADP + Orthophosphate + Succinyl-CoA (R00405, EC 6.2.1.5). Catalysed by succinyl-CoA synthetase alpha subunit: sucD (L0669_16370); succinyl-CoA synthetase beta subunit: sucC (L0669_11080).
Step 8: Succinyl-CoA <=> 2-Oxoglutarate. Reaction R01197. No gene is listed for this step.
Step 9: 2-Oxoglutarate <=> Isocitrate. Isocitrate + NADP+ <=> 2-Oxoglutarate + CO2 + NADPH + H+ (R00267, EC 1.1.1.42). Catalysed by isocitrate dehydrogenase: L0669_11185.
Step 10: Isocitrate <=> cis-Aconitate. Isocitrate <=> cis-Aconitate + H2O (R01900, EC 4.2.1.3). Catalysed by aconitate hydratase: L0669_10295; aconitate hydratase 2 / 2-methylisocitrate dehydratase: L0669_10290.
Step 11: cis-Aconitate <=> Citrate. Citrate <=> cis-Aconitate + H2O (R01325, EC 4.2.1.3). Catalysed by aconitate hydratase: L0669_10295; aconitate hydratase 2 / 2-methylisocitrate dehydratase: L0669_10290.
Step 12: Citrate <=> (3S)-Citryl-CoA. Reaction R01322. No gene is listed for this step.
Step 13: (3S)-Citryl-CoA <=> Oxaloacetate + Acetyl-CoA. Reaction R00354. No gene is listed for this step.

Reaction sequence 7 (genes listed for only part of it)
Step 1: Oxaloacetate + Propanoyl-CoA <=> 2-Methylcitrate. Reaction R00931. No gene is listed for this step.
Step 2: 2-Methylcitrate <=> 2-Methyl-trans-aconitate. Reaction R11263. No gene is listed for this step.
Step 3: 2-Methyl-trans-aconitate <=> (Z)-But-2-ene-1,2,3-tricarboxylate. Reaction R11264. No gene is listed for this step.
Step 4: (Z)-But-2-ene-1,2,3-tricarboxylate <=> (2S,3R)-3-Hydroxybutane-1,2,3-tricarboxylate. (2S,3R)-3-Hydroxybutane-1,2,3-tricarboxylate <=> (Z)-But-2-ene-1,2,3-tricarboxylate + H2O (R04425, EC 4.2.1.99). Catalysed by aconitate hydratase 2 / 2-methylisocitrate dehydratase: L0669_10290; aconitate hydratase A / 2-methylisocitrate dehydratase: L0669_10295.
Step 5: (2S,3R)-3-Hydroxybutane-1,2,3-tricarboxylate <=> Succinate. (2S,3R)-3-Hydroxybutane-1,2,3-tricarboxylate <=> Pyruvate + Succinate (R00409, EC 4.1.3.30). Catalysed by isocitrate/methylisocitrate lyase: aceA (L0669_09025).
Step 6: Succinate <=> Fumarate. Reaction R02164 (L0669_03390, L0669_14805, L0669_03385, L0669_14800, L0669_03395), as in step 6 of reaction sequence 6.
Step 7: Fumarate <=> (S)-Malate. Reaction R01082 (L0669_04635, fumC), as in step 5 of reaction sequence 6.
Step 8: (S)-Malate <=> Oxaloacetate. Reaction R00342 (mdh), as in step 2 of reaction sequence 4. Alternatively: (S)-Malate + Quinone <=> Oxaloacetate + Hydroquinone (R00361, EC 1.1.5.4). Catalysed by malate dehydrogenase (quinone): L0669_13090.

Reaction sequence 8
Step 1: Sulfate <=> Adenylyl sulfate. ATP + Sulfate <=> Diphosphate + Adenylyl sulfate (R00529, EC 2.7.7.4). Catalysed by sulfate adenylyltransferase subunit 1: L0669_07760; sulfate adenylyltransferase subunit 2: L0669_07755.
Step 2: Adenylyl sulfate <=> 3'-Phosphoadenylyl sulfate. ATP + Adenylyl sulfate <=> ADP + 3'-Phosphoadenylyl sulfate (R00509, EC 2.7.1.25). Catalysed by adenylylsulfate kinase: cysC (L0669_23400).
Step 3: 3'-Phosphoadenylyl sulfate <=> Sulfite. Thioredoxin + 3'-Phosphoadenylyl sulfate <=> Thioredoxin disulfide + Sulfite + Adenosine 3',5'-bisphosphate (R02021, EC 1.8.4.8). Catalysed by phosphoadenosine phosphosulfate reductase: L0669_07750.
Step 4: Sulfite <=> Hydrogen sulfide. Hydrogen sulfide + 3 NADP+ + 3 H2O <=> Sulfite + 3 NADPH + 3 H+ (R00858, EC 1.8.1.2). Catalysed by sulfite reductase (NADPH) flavoprotein alpha-component: L0669_18335.

Reaction sequence 9
Step 1: Nitrate <=> Nitrite. Nitrite + H2O + 2 Oxidized ferredoxin <=> Nitrate + 2 Reduced ferredoxin (R00791, EC 1.7.7.2). Catalysed by ferredoxin-nitrate reductase: L0669_20855. Alternatively: Nitrite + Acceptor + H2O <=> Nitrate + Reduced acceptor (R00798, EC 1.7.99.-). Catalysed by assimilatory nitrate reductase catalytic subunit: L0669_20935.
Step 2: Nitrite <=> Ammonia. Ammonia + 3 NAD+ + 2 H2O <=> Nitrite + 3 NADH + 3 H+ (R00787, EC 1.7.1.15). Catalysed by nitrite reductase (NADH) large subunit: nirB (L0669_20800); nitrite reductase (NADH) small subunit: nirD (L0669_20805).

Further reactions
  Acetyl-CoA <=> Malonyl-CoA. ATP + Acetyl-CoA + HCO3- <=> ADP + Orthophosphate + Malonyl-CoA (R00742, EC 6.4.1.2). Catalysed by acetyl-CoA carboxylase, biotin carboxylase subunit: accC (L0669_03265); acetyl-CoA carboxylase carboxyl transferase subunit alpha: L0669_00215; acetyl-CoA carboxylase carboxyl transferase subunit beta: accD (L0669_07535); acetyl-CoA carboxylase biotin carboxyl carrier protein: accB (L0669_03270).
  (S)-Methylmalonyl-CoA <=> (R)-Methylmalonyl-CoA. (R)-Methylmalonyl-CoA <=> (S)-Methylmalonyl-CoA (R02765, EC 5.1.99.1). Catalysed by methylmalonyl-CoA/ethylmalonyl-CoA epimerase: mce (L0669_03310).
  (R)-Methylmalonyl-CoA <=> Succinyl-CoA (R00833, EC 5.4.99.2). Catalysed by methylmalonyl-CoA mutase: L0669_00045, scpA (L0669_00050).
  (S)-3-Hydroxybutanoyl-CoA <=> Acetoacetyl-CoA. (S)-3-Hydroxybutanoyl-CoA + NAD+ <=> Acetoacetyl-CoA + NADH + H+ (R01975, EC 1.1.1.35). Catalysed by 3-hydroxyacyl-CoA dehydrogenase: L0669_21635.
  Acetoacetyl-CoA <=> Acetyl-CoA. 2 Acetyl-CoA <=> CoA + Acetoacetyl-CoA (R00238, EC 2.3.1.16, 2.3.1.9). Catalysed by acetyl-CoA C-acetyltransferase: L0669_14830, L0669_20740; acetyl-CoA acyltransferase: L0669_21645.
  2-Hydroxymuconate <=> gamma-Oxalocrotonate (R03966, EC 5.3.2.6). Catalysed by 4-oxalocrotonate tautomerase: L0669_18155.
  Acetaldehyde <=> Acetyl-CoA. Acetaldehyde + CoA + NAD+ <=> Acetyl-CoA + NADH + H+ (R00228, EC 1.2.1.10). Catalysed by acetaldehyde dehydrogenase / alcohol dehydrogenase: adhE (L0669_13225).
  2-Hydroxy-5-methyl-cis,cis-muconate <=> 2-Oxo-5-methyl-cis-muconate (R05389, EC 5.3.2.6). Catalysed by 4-oxalocrotonate tautomerase: L0669_18155.
  (2S)-Ethylmalonyl-CoA <=> (2R)-Ethylmalonyl-CoA (R09979, EC 5.1.99.1). Catalysed by methylmalonyl-CoA/ethylmalonyl-CoA epimerase: mce.
  Oxaloacetate + Acetyl-CoA <=> Citrate. Citrate + CoA <=> Acetyl-CoA + H2O + Oxaloacetate (R00351, EC 2.3.3.1). Catalysed by citrate synthase: L0669_01845.
  Isocitrate <=> Oxalosuccinate. Isocitrate + NADP+ <=> Oxalosuccinate + NADPH + H+ (R01899, EC 1.1.1.42). Catalysed by isocitrate dehydrogenase: L0669_11185.
  Oxalosuccinate <=> 2-Oxoglutarate. Oxalosuccinate <=> 2-Oxoglutarate + CO2 (R00268, EC 1.1.1.42). Catalysed by isocitrate dehydrogenase: L0669_11185.
  2-Oxoglutarate <=> L-Glutamate. L-Glutamate + NADP+ + H2O <=> 2-Oxoglutarate + Ammonia + NADPH + H+ (R00248, EC 1.4.1.13, 1.4.1.3, 1.4.1.4). Catalysed by glutamate dehydrogenase (NAD(P)+): L0669_19510; glutamate dehydrogenase (NADP+): gdhA (L0669_03585); glutamate synthase (NADPH) large chain: gltB (L0669_11075); glutamate synthase (NADPH) small chain: L0669_11070.
  Glutaryl-CoA <=> Crotonoyl-CoA. Glutaryl-CoA + Electron-transferring flavoprotein <=> Crotonoyl-CoA + Reduced electron-transferring flavoprotein + CO2 (R02488, EC 1.3.8.6). Catalysed by glutaryl-CoA dehydrogenase: L0669_06585.
  L-Lysine <=> D-Lysine (R00460, EC 5.1.1.10). Catalysed by amino-acid racemase: L0669_21255.
  L-2-Aminoadipate 6-semialdehyde <=> L-2-Aminoadipate (R13037). Catalysed by L-aminoadipate-semialdehyde dehydrogenase: L0669_06235.
  Glycine <=> L-Serine. 5,10-Methylenetetrahydrofolate + Glycine + H2O <=> Tetrahydrofolate + L-Serine (R00945, EC 2.1.2.1). Catalysed by glycine hydroxymethyltransferase: L0669_14300.
  2-Phospho-D-glycerate <=> Phosphoenolpyruvate. 2-Phospho-D-glycerate <=> Phosphoenolpyruvate + H2O (R00658, EC 4.2.1.11). Catalysed by enolase 1/2/3: eno (L0669_01850).
  Phenylacetic acid <=> Phenylacetyl-CoA. ATP + Phenylacetic acid + CoA <=> AMP + Diphosphate + Phenylacetyl-CoA (R02539, EC 6.2.1.30). Catalysed by phenylacetate-CoA ligase: L0669_05475.
  Phenylacetyl-CoA <=> 2-(1,2-Epoxy-1,2-dihydrophenyl)acetyl-CoA. Phenylacetyl-CoA + Oxygen + NADPH + H+ <=> 2-(1,2-Epoxy-1,2-dihydrophenyl)acetyl-CoA + H2O + NADP+ (R09838, EC 1.14.13.149). Catalysed by ring-1,2-phenylacetyl-CoA epoxidase subunit PaaE: L0669_05350.
  (3S)-3-Hydroxyadipyl-CoA <=> 3-Oxoadipyl-CoA. (3S)-3-Hydroxyadipyl-CoA + NAD+ <=> 3-Oxoadipyl-CoA + NADH + H+ (R06941, EC 1.1.1.157). Catalysed by 3-hydroxybutyryl-CoA dehydrogenase: L0669_14110.
  3-Oxoadipyl-CoA <=> Succinyl-CoA. Succinyl-CoA + Acetyl-CoA <=> CoA + 3-Oxoadipyl-CoA (R00829, EC 2.3.1.16). Catalysed by acetyl-CoA acyltransferase: L0669_21645.
  Acetate <=> Acetyl-CoA. ATP + Acetate + CoA <=> AMP + Diphosphate + Acetyl-CoA (R00235, EC 6.2.1.1). Catalysed by acetyl-CoA synthetase: acs (L0669_16550).
  10-Formyltetrahydrofolate <=> 5,10-Methenyltetrahydrofolate. 5,10-Methenyltetrahydrofolate + H2O <=> 10-Formyltetrahydrofolate + H+ (R01655, EC 3.5.4.9). Catalysed by methylenetetrahydrofolate dehydrogenase (NADP+) / methenyltetrahydrofolate cyclohydrolase: L0669_01260.
  5,10-Methenyltetrahydrofolate <=> 5,10-Methylenetetrahydrofolate. 5,10-Methylenetetrahydrofolate + NADP+ <=> 5,10-Methenyltetrahydrofolate + NADPH (R01220, EC 1.5.1.5). Catalysed by methylenetetrahydrofolate dehydrogenase (NADP+) / methenyltetrahydrofolate cyclohydrolase: L0669_01260.
  5,10-Methylenetetrahydrofolate <=> 5-Methyltetrahydrofolate. 5-Methyltetrahydrofolate + NAD+ <=> 5,10-Methylenetetrahydrofolate + NADH + H+ (R07168, EC 1.5.1.54). Catalysed by methylenetetrahydrofolate reductase (NADH): metF (L0669_07800).
  (2R)-3-Sulfolactate <=> 3-Sulfopyruvate. (2R)-3-Sulfolactate + NAD+ <=> 3-Sulfopyruvate + NADH + H+ (R07136, EC 1.1.1.37). Catalysed by malate dehydrogenase: mdh.
  L-Aspartate <=> 4-Phospho-L-aspartate. ATP + L-Aspartate <=> ADP + 4-Phospho-L-aspartate (R00480, EC 2.7.2.4). Catalysed by aspartate kinase: L0669_02795; bifunctional aspartokinase / homoserine dehydrogenase 1: L0669_07695, thrA (L0669_07710), thrA (L0669_13390).
  4-Phospho-L-aspartate <=> L-Aspartate 4-semialdehyde. L-Aspartate 4-semialdehyde + Orthophosphate + NADP+ <=> 4-Phospho-L-aspartate + NADPH + H+ (R02291, EC 1.2.1.11). Catalysed by aspartate-semialdehyde dehydrogenase: L0669_06775.
  L-Ribulose 5-phosphate <=> D-Xylulose 5-phosphate (R05850, EC 5.1.3.4). Catalysed by L-ribulose-5-phosphate 4-epimerase: L0669_05775.
  D-Fructose 6-phosphate <=> D-Fructose 1,6-bisphosphate. ATP + D-Fructose 6-phosphate <=> ADP + D-Fructose 1,6-bisphosphate (R00756, EC 2.7.1.11). Catalysed by 6-phosphofructokinase 1: pfkA (L0669_20490).
  Oxaloacetate <=> Phosphoenolpyruvate. ATP + Oxaloacetate <=> ADP + Phosphoenolpyruvate + CO2 (R00341, EC 4.1.1.49). Catalysed by phosphoenolpyruvate carboxykinase (ATP): pckA (L0669_07035).
  (S)-Malate <=> Pyruvate + CO2. (S)-Malate + NADP+ <=> Pyruvate + CO2 + NADPH + H+ (R00216, EC 1.1.1.40). Catalysed by malate dehydrogenase (oxaloacetate-decarboxylating)(NADP+): L0669_08565.
  Nitrite <=> Ammonia. Ammonia + 2 H2O + 6 Ferricytochrome c <=> Nitrite + 6 Ferrocytochrome c + 6 H+ (R05712, EC 1.7.2.2). Catalysed by nitrite reductase (cytochrome c-552): nrfA (L0669_10935); cytochrome c nitrite reductase small subunit: nrfH (L0669_10930).
  Thiosulfate <=> Tetrathionate. 2 Thiosulfate + Decylubiquinone <=> Tetrathionate + Decylubiquinol (R07177, EC 1.8.5.2). Catalysed by thiosulfate dehydrogenase (quinone): L0669_17940.
  Acetaldehyde <=> Acetate. Acetaldehyde + NAD+ + H2O <=> Acetate + NADH + H+ (R00710, EC 1.2.1.3). Catalysed by aldehyde dehydrogenase (NAD+): L0669_08445, L0669_21380.

The pathway described above: Microbial metabolism in diverse environments - Flavobacterium bizetiae
KEGG pathway fbi01120
Class: Pathway map
